Cardiolipin Biosynthesis CL(20:4(5Z,8Z,11Z,14Z)/18:1(11Z)/20:4(5Z,8Z,11Z,14Z)/22:5(7Z,10Z,13Z,16Z,19Z)) (SMP0079839, PW080855)

Organism: Bos taurus
Category: Metabolic

Summary:
Cardiolipin (CL) is an important component of the inner mitochondrial membrane where it constitutes about 20% of the total lipid composition. It is essential for the optimal function of numerous enzymes that are involved in mitochondrial energy metabolism. (Wikipedia) Cardiolipin biosynthesis occurs mainly in the mitochondria, but there also exists an alternative synthesis route for CDP-diacylglycerol that takes place in the endoplasmic reticulum. This second route may supplement this pathway. All membrane-localized enzymes are coloured dark green in the image. First, dihydroxyacetone phosphate (or glycerone phosphate) from glycolysis is used by the cytosolic enzyme glycerol-3-phosphate dehydrogenase [NAD(+)] to synthesize sn-glycerol 3-phosphate. Second, the mitochondrial outer membrane enzyme glycerol-3-phosphate acyltransferase esterifies an acyl-group to the sn-1 position of sn-glycerol 3-phosphate to form 1-acyl-sn-glycerol 3-phosphate (lysophosphatidic acid or LPA). Third, the enzyme 1-acyl-sn-glycerol-3-phosphate acyltransferase converts LPA into phosphatidic acid (PA or 1,2-diacyl-sn-glycerol 3-phosphate) by esterifying an acyl-group to the sn-2 position of the glycerol backbone. PA is then transferred to the inner mitochondrial membrane to continue cardiolipin synthesis. Fourth, magnesium-dependent phosphatidate cytidylyltransferase catalyzes the conversion of PA into CDP-diacylglycerol. Fifth, CDP-diacylglycerol--glycerol-3-phosphate 3-phosphatidyltransferase synthesizes phosphatidylglycerophosphate (PGP). Sixth, phosphatidylglycerophosphatase and protein-tyrosine phosphatase dephosphorylates PGP to form phosphatidylglycerol (PG). Last, cardiolipin synthase catalyzes the synthesis of cardiolipin by transferring a phosphatidyl group from a second CDP-diacylglycerol to PG. It requires a divalent metal cation cofactor.

Proteins:
Glycerol-3-phosphate dehydrogenase [NAD(+)], cytoplasmic (GPD1, Q5EA88); Phosphatidate cytidylyltransferase 2 (CDS2, A0JNC1); Dihydroxyacetone phosphate acyltransferase (GNPAT, A4IF87); CDP-diacylglycerol--glycerol-3-phosphate 3-phosphatidyltransferase, mitochondrial (PGS1, Q2KJ28); CRLS1 protein (CRLS1, A5PJS7); Protein tyrosine phosphatase, mitochondrial 1 (PTPMT1, Q2NKZ7); 1-acyl-sn-glycerol-3-phosphate acyltransferase delta (AGPAT4, Q5E9R2)

Metabolites:
Arachidonyl-CoA; CDP-DG(20:4(5Z,8Z,11Z,14Z)/18:1(11Z)); CDP-DG(20:4(5Z,8Z,11Z,14Z)/22:5(7Z,10Z,13Z,16Z,19Z)); CL(20:4(5Z,8Z,11Z,14Z)/18:1(11Z)/20:4(5Z,8Z,11Z,14Z)/22:5(7Z,10Z,13Z,16Z,19Z)); Coenzyme A; Cytidine monophosphate; Cytidine triphosphate; Dihydroxyacetone phosphate; Glycerol 3-phosphate; Hydrogen Ion; LPA(20:4(5Z,8Z,11Z,14Z)/0:0); NAD; NADH; PA(20:4(5Z,8Z,11Z,14Z)/18:1(11Z)); PG(20:4(5Z,8Z,11Z,14Z)/18:1(11Z)); PGP(20:4(5Z,8Z,11Z,14Z)/18:1(11Z)); Phosphate; Pyrophosphate; Water; cis-Vaccenoyl-CoA

Steps:
1. NADH + Dihydroxyacetone phosphate + Hydrogen Ion => NAD + Glycerol 3-phosphate; catalysed by Glycerol-3-phosphate dehydrogenase [NAD(+)], cytoplasmic (GPD1)
2. Arachidonyl-CoA + Glycerol 3-phosphate => Coenzyme A + LPA(20:4(5Z,8Z,11Z,14Z)/0:0); catalysed by Dihydroxyacetone phosphate acyltransferase (GNPAT)
3. LPA(20:4(5Z,8Z,11Z,14Z)/0:0) + cis-Vaccenoyl-CoA => Coenzyme A + PA(20:4(5Z,8Z,11Z,14Z)/18:1(11Z)); catalysed by 1-acyl-sn-glycerol-3-phosphate acyltransferase delta (AGPAT4)
4. Transport: PA(20:4(5Z,8Z,11Z,14Z)/18:1(11Z)) [Mitochondrial Outer Membrane] => PA(20:4(5Z,8Z,11Z,14Z)/18:1(11Z)) [Mitochondrial Inner Membrane]
5. Cytidine triphosphate + PA(20:4(5Z,8Z,11Z,14Z)/18:1(11Z)) => CDP-DG(20:4(5Z,8Z,11Z,14Z)/18:1(11Z)) + Pyrophosphate; catalysed by Phosphatidate cytidylyltransferase 2 (CDS2); EC 2.7.7.41
6. CDP-DG(20:4(5Z,8Z,11Z,14Z)/18:1(11Z)) + Glycerol 3-phosphate => Cytidine monophosphate + PGP(20:4(5Z,8Z,11Z,14Z)/18:1(11Z)); catalysed by CDP-diacylglycerol--glycerol-3-phosphate 3-phosphatidyltransferase, mitochondrial (PGS1); EC 2.7.8.5
7. Water + PGP(20:4(5Z,8Z,11Z,14Z)/18:1(11Z)) => Phosphate + PG(20:4(5Z,8Z,11Z,14Z)/18:1(11Z)); catalysed by Protein tyrosine phosphatase, mitochondrial 1 (PTPMT1)
8. CDP-DG(20:4(5Z,8Z,11Z,14Z)/22:5(7Z,10Z,13Z,16Z,19Z)) + PG(20:4(5Z,8Z,11Z,14Z)/18:1(11Z)) => Cytidine monophosphate + CL(20:4(5Z,8Z,11Z,14Z)/18:1(11Z)/20:4(5Z,8Z,11Z,14Z)/22:5(7Z,10Z,13Z,16Z,19Z)); catalysed by CRLS1 protein (CRLS1)

Linked pathways:
Glycolysis via Dihydroxyacetone phosphate